AGORA2 Escherichia coli KTE97: Fatty acid synthesis
Organism: Escherichia coli KTE97
133 reactions and 15 genes.

1. 10-methyl-trans-undec-2-enoyl-ACPNAD+ oxidoreductase (A-specific), EC 1.3.1.9
   10-methyl-trans-undec-2-enoyl-ACP + H+ + NADH => 10-methyl-undecanoyl-ACP + NAD+  (cytosol)
   Genes: WI1_RS16580

2. 10-methyl-undecanoyl-ACPmalonyl-[acyl-carrier-protein] C-acyltransferase (decarboxylating), EC 2.3.1.41
   10-methyl-undecanoyl-ACP + H+ + Malonyl-[acyl-carrier protein] => 12-methyl-3-oxo-tridecanoyl-ACP + acyl carrier protein + CO2  (cytosol)
   Genes: WI1_RS17675 and WI1_RS17695

3. 12-methyl-3-oxo-tridecanoyl-ACPNADP+ oxidoreductase, EC 1.1.1.100
   12-methyl-3-oxo-tridecanoyl-ACP + H+ + NADPH <=> 12-methyl-3-hydroxy-tridecanoyl-ACP + NADP+  (cytosol)
   Genes: WI1_RS17685 or WI1_RS01660

4. Fatty-acyl-ACP synthase (n-C14:0ACP), reversed
   acyl carrier protein + CO2 + H2O + Myristoyl-ACP (n-C14:0ACP) + 2 NADP+ => Dodecanoyl-ACP (n-C12:0ACP) + 3 H+ + Malonyl-[acyl-carrier protein] + 2 NADPH  (cytosol)

5. 3-oxoacyl-[acyl-carrier-protein] synthase (n-C14:0), EC 2.3.1.41
   Dodecanoyl-ACP (n-C12:0ACP) + H+ + Malonyl-[acyl-carrier protein] => 3-Oxotetradecanoyl-[acyl-carrier protein] + acyl carrier protein + CO2  (cytosol)
   Genes: (WI1_RS17695 and WI1_RS17675) or WI1_RS11420

6. 3-oxoacyl-[acyl-carrier-protein] reductase (n-C14:0), EC 1.1.1.100
   3-Oxotetradecanoyl-[acyl-carrier protein] + H+ + NADPH <=> (R)-3-Hydroxytetradecanoyl-[acyl-carrier protein] + NADP+  (cytosol)
   Genes: WI1_RS01660 or WI1_RS17685

7. 3-hydroxyacyl-[acyl-carrier-protein] dehydratase (n-C14:0), EC 4.2.1.59
   (R)-3-Hydroxytetradecanoyl-[acyl-carrier protein] => H2O + trans-Tetradec-2-enoyl-[acyl-carrier protein]  (cytosol)

8. enoyl-[acyl-carrier-protein] reductase (NADH) (n-C14:0), EC 1.3.1.9
   H+ + NADH + trans-Tetradec-2-enoyl-[acyl-carrier protein] => Myristoyl-ACP (n-C14:0ACP) + NAD+  (cytosol)
   Genes: WI1_RS16580

9. 3-oxoacyl-[acyl-carrier-protein] synthase (n-C16:0), EC 2.3.1.41
   H+ + Malonyl-[acyl-carrier protein] + Myristoyl-ACP (n-C14:0ACP) => 3-Oxohexadecanoyl-[acyl-carrier protein] + acyl carrier protein + CO2  (cytosol)
   Genes: (WI1_RS17675 and WI1_RS17695) or WI1_RS11420

10. 3-oxoacyl-[acyl-carrier-protein] reductase (n-C16:0), EC 1.1.1.100
   3-Oxohexadecanoyl-[acyl-carrier protein] + H+ + NADPH <=> R-3-hydroxypalmitoyl-[acyl-carrier protein] + NADP+  (cytosol)
   Genes: WI1_RS17685 or WI1_RS01660

11. 3-hydroxyacyl-[acyl-carrier-protein] dehydratase (n-C16:0), EC 4.2.1.59
   R-3-hydroxypalmitoyl-[acyl-carrier protein] => H2O + trans-Hexadec-2-enoyl-[acyl-carrier protein]  (cytosol)

12. enoyl-[acyl-carrier-protein] reductase (NADH) (n-C16:0), EC 1.3.1.9
   H+ + NADH + trans-Hexadec-2-enoyl-[acyl-carrier protein] => NAD+ + Palmitoyl-ACP (n-C16:0ACP)  (cytosol)
   Genes: WI1_RS16580

13. 3-oxoacyl-[acyl-carrier-protein] synthase (n-C18:0), EC 2.3.1.41
   H+ + Malonyl-[acyl-carrier protein] + Palmitoyl-ACP (n-C16:0ACP) => 3-Oxooctadecanoyl-[acyl-carrier protein] + acyl carrier protein + CO2  (cytosol)
   Genes: WI1_RS17675 and WI1_RS17695

14. 3-oxoacyl-[acyl-carrier-protein] reductase (n-C18:0), EC 1.1.1.100
   3-Oxooctadecanoyl-[acyl-carrier protein] + H+ + NADPH <=> (R)-3-Hydroxyoctadecanoyl-[acyl-carrier protein] + NADP+  (cytosol)
   Genes: WI1_RS01660 or WI1_RS17685

15. 3-hydroxyacyl-[acyl-carrier-protein] dehydratase (n-C18:0), EC 4.2.1.59
   (R)-3-Hydroxyoctadecanoyl-[acyl-carrier protein] => H2O + trans-octadec-2-enoyl-[acyl-carrier protein]  (cytosol)

16. enoyl-[acyl-carrier-protein] reductase (NADH) (n-C18:0), EC 1.3.1.9
   H+ + NADH + trans-octadec-2-enoyl-[acyl-carrier protein] => NAD+ + Octadecanoyl-ACP (n-C18:0ACP)  (cytosol)
   Genes: WI1_RS16580

17. 3-oxoacyl-[acyl-carrier-protein] synthase (n-C10:0), EC 2.3.1.41
   H+ + Malonyl-[acyl-carrier protein] + Octanoyl-ACP (n-C8:0ACP) => 3-Oxodecanoyl-[acyl-carrier protein] + acyl carrier protein + CO2  (cytosol)
   Genes: (WI1_RS17675 and WI1_RS17695) or WI1_RS11420

18. 3-oxoacyl-[acyl-carrier-protein] reductase (n-C10:0), EC 1.1.1.100
   3-Oxodecanoyl-[acyl-carrier protein] + H+ + NADPH <=> (R)-3-Hydroxydecanoyl-[acyl-carrier protein] + NADP+  (cytosol)
   Genes: WI1_RS01660 or WI1_RS17685

19. 3-hydroxyacyl-[acyl-carrier-protein] dehydratase (n-C10:0), EC 4.2.1.59
   (R)-3-Hydroxydecanoyl-[acyl-carrier protein] => H2O + trans-Dec-2-enoyl-[acyl-carrier protein]  (cytosol)

20. enoyl-[acyl-carrier-protein] reductase (NADH) (n-C10:0), EC 1.3.1.9
   H+ + NADH + trans-Dec-2-enoyl-[acyl-carrier protein] => Decanoyl-ACP (n-C10:0ACP) + NAD+  (cytosol)
   Genes: WI1_RS16580

21. 3-oxoacyl-[acyl-carrier-protein] synthase (n-C12:0), EC 2.3.1.41
   Decanoyl-ACP (n-C10:0ACP) + H+ + Malonyl-[acyl-carrier protein] => 3-Oxododecanoyl-[acyl-carrier protein] + acyl carrier protein + CO2  (cytosol)
   Genes: (WI1_RS17675 and WI1_RS17695) or WI1_RS11420

22. 3-oxoacyl-[acyl-carrier-protein] reductase (n-C12:0), EC 1.1.1.100
   3-Oxododecanoyl-[acyl-carrier protein] + H+ + NADPH <=> (R)-3-Hydroxydodecanoyl-[acyl-carrier protein] + NADP+  (cytosol)
   Genes: WI1_RS01660 or WI1_RS17685

23. 3-hydroxyacyl-[acyl-carrier-protein] dehydratase (n-C12:0), EC 4.2.1.59
   (R)-3-Hydroxydodecanoyl-[acyl-carrier protein] => H2O + trans-Dodec-2-enoyl-[acyl-carrier protein]  (cytosol)

24. enoyl-[acyl-carrier-protein] reductase (NADH) (n-C12:0), EC 1.3.1.9
   H+ + NADH + trans-Dodec-2-enoyl-[acyl-carrier protein] => Dodecanoyl-ACP (n-C12:0ACP) + NAD+  (cytosol)
   Genes: WI1_RS16580

25. 10-methyl-dodecanoyl-ACPmalonyl-[acyl-carrier-protein] C-acyltransferase (decarboxylating), EC 2.3.1.41
   10-methyl-dodecanoyl-ACP + H+ + Malonyl-[acyl-carrier protein] => 12-methyl-3-oxo-tetra-decanoyl-ACP + acyl carrier protein + CO2  (cytosol)
   Genes: WI1_RS17695 and WI1_RS17675

26. 12-methyl-3-oxo-tetra-decanoyl-ACPNADP+ oxidoreductase, EC 1.1.1.100
   12-methyl-3-oxo-tetra-decanoyl-ACP + H+ + NADPH <=> 12-methyl-3-hydroxy-tetra-decanoyl-ACP + NADP+  (cytosol)
   Genes: WI1_RS17685 or WI1_RS01660

27. 12-methyl-3-hydroxy-tetra-decanoyl-ACP hydro-lyase, EC 4.2.1.59
   12-methyl-3-hydroxy-tetra-decanoyl-ACP => 12-methyl-trans-tetra-dec-2-enoyl-ACP + H2O  (cytosol)

28. 12-methyl-trans-tetra-dec-2-enoyl-ACPNAD+ oxidoreductase (A-specific), EC 1.3.1.9
   12-methyl-trans-tetra-dec-2-enoyl-ACP + H+ + NADH => 12-methyl-tetra-decanoyl-ACP + NAD+  (cytosol)
   Genes: WI1_RS16580

29. 12-methyl-tetra-decanoyl-ACPmalonyl-[acyl-carrier-protein] C-acyltransferase (decarboxylating), EC 2.3.1.41
   12-methyl-tetra-decanoyl-ACP + H+ + Malonyl-[acyl-carrier protein] => 14-methyl-3-oxo-hexa-decanoyl-ACP + acyl carrier protein + CO2  (cytosol)
   Genes: WI1_RS17695 and WI1_RS17675

30. 14-methyl-3-oxo-hexa-decanoyl-ACPNADP+ oxidoreductase, EC 1.1.1.100
   14-methyl-3-oxo-hexa-decanoyl-ACP + H+ + NADPH <=> 14-methyl-3-hydroxy-hexa-decanoyl-ACP + NADP+  (cytosol)
   Genes: WI1_RS01660 or WI1_RS17685

31. 14-methyl-3-hydroxy-hexa-decanoyl-ACP hydro-lyase, EC 4.2.1.59
   14-methyl-3-hydroxy-hexa-decanoyl-ACP => 14-methyl-trans-hexa-dec-2-enoyl-ACP + H2O  (cytosol)

32. 14-methyl-trans-hexa-dec-2-enoyl-ACPNAD+ oxidoreductase (A-specific), EC 1.3.1.9
   14-methyl-trans-hexa-dec-2-enoyl-ACP + H+ + NADH => 14-methyl-hexa-decanoyl-ACP + NAD+  (cytosol)
   Genes: WI1_RS16580

33. 11-methyl-dodecanoyl-ACPmalonyl-[acyl-carrier-protein] C-acyltransferase (decarboxylating), EC 2.3.1.41
   11-methyl-dodecanoyl-ACP + H+ + Malonyl-[acyl-carrier protein] => 13-methyl-3-oxo-tetra-decanoyl-ACP + acyl carrier protein + CO2  (cytosol)
   Genes: WI1_RS17695 and WI1_RS17675

34. 13-methyl-3-oxo-tetra-decanoyl-ACPNADP+ oxidoreductase, EC 1.1.1.100
   13-methyl-3-oxo-tetra-decanoyl-ACP + H+ + NADPH <=> 13-methyl-3-hydroxy-tetra-decanoyl-ACP + NADP+  (cytosol)
   Genes: WI1_RS01660 or WI1_RS17685

35. 13-methyl-3-hydroxy-tetra-decanoyl-ACP hydro-lyase, EC 4.2.1.59
   13-methyl-3-hydroxy-tetra-decanoyl-ACP => 13-methyl-trans-tetra-dec-2-enoyl-ACP + H2O  (cytosol)

36. 13-methyl-trans-tetra-dec-2-enoyl-ACPNAD+ oxidoreductase (A-specific), EC 1.3.1.9
   13-methyl-trans-tetra-dec-2-enoyl-ACP + H+ + NADH => 13-methyl-tetra-decanoyl-ACP + NAD+  (cytosol)
   Genes: WI1_RS16580

37. 13-methyl-tetra-decanoyl-ACPmalonyl-[acyl-carrier-protein] C-acyltransferase (decarboxylating), EC 2.3.1.41
   13-methyl-tetra-decanoyl-ACP + H+ + Malonyl-[acyl-carrier protein] => 15-methyl-3-oxo-hexa-decanoyl-ACP + acyl carrier protein + CO2  (cytosol)
   Genes: WI1_RS17695 and WI1_RS17675

38. 15-methyl-3-oxo-hexa-decanoyl-ACPNADP+ oxidoreductase, EC 1.1.1.100
   15-methyl-3-oxo-hexa-decanoyl-ACP + H+ + NADPH <=> 15-methyl-3-hydroxy-hexa-decanoyl-ACP + NADP+  (cytosol)
   Genes: WI1_RS17685 or WI1_RS01660

39. 15-methyl-3-hydroxy-hexa-decanoyl-ACP hydro-lyase, EC 4.2.1.59
   15-methyl-3-hydroxy-hexa-decanoyl-ACP => 15-methyl-trans-hexa-dec-2-enoyl-ACP + H2O  (cytosol)

40. 15-methyl-trans-hexa-dec-2-enoyl-ACPNAD+ oxidoreductase (A-specific), EC 1.3.1.9
   15-methyl-trans-hexa-dec-2-enoyl-ACP + H+ + NADH => 15-methyl-hexa-decanoyl-ACP + NAD+  (cytosol)
   Genes: WI1_RS16580

41. 12-methyl-tridecanoyl-ACPmalonyl-[acyl-carrier-protein] C-acyltransferase (decarboxylating), EC 2.3.1.41
   12-methyl-tridecanoyl-ACP + H+ + Malonyl-[acyl-carrier protein] => 14-methyl-3-oxo-pentadecanoyl-ACP + acyl carrier protein + CO2  (cytosol)
   Genes: WI1_RS17675 and WI1_RS17695

42. 14-methyl-3-oxo-pentadecanoyl-ACPNADP+ oxidoreductase, EC 1.1.1.100
   14-methyl-3-oxo-pentadecanoyl-ACP + H+ + NADPH <=> 14-methyl-3-hydroxy-pentadecanoyl-ACP + NADP+  (cytosol)
   Genes: WI1_RS01660 or WI1_RS17685

43. 2-methylpropionyl-ACPmalonyl-[acyl-carrier-protein] C-acyltransferase (decarboxylating), EC 2.3.1.41
   2-methylpropionyl-ACP,isobutyryl-ACP + H+ + Malonyl-[acyl-carrier protein] => 4-methyl-3-oxo-pentanoyl-ACP + acyl carrier protein + CO2  (cytosol)
   Genes: WI1_RS17695 and WI1_RS17675

44. 4-methyl-3-oxo-pentanoyl-ACPNADP+ oxidoreductase, EC 1.1.1.100
   4-methyl-3-oxo-pentanoyl-ACP + H+ + NADPH <=> 4-methyl-3-hydroxy-pentanoyl-ACP + NADP+  (cytosol)
   Genes: WI1_RS01660 or WI1_RS17685

45. 3-methylbutanoyl-ACPmalonyl-[acyl-carrier-protein] C-acyltransferase (decarboxylating), EC 2.3.1.41
   3-methylbutanoyl-ACP,isovaleryl-ACP + H+ + Malonyl-[acyl-carrier protein] => 5-methyl-3-oxo-hexanoyl-ACP + acyl carrier protein + CO2  (cytosol)
   Genes: WI1_RS17695 and WI1_RS17675

46. 5-methyl-3-oxo-hexanoyl-ACPNADP+ oxidoreductase, EC 1.1.1.100
   5-methyl-3-oxo-hexanoyl-ACP + H+ + NADPH <=> 5-methyl-3-hydroxy-hexanoyl-ACP + NADP+  (cytosol)
   Genes: WI1_RS17685 or WI1_RS01660

47. 5-methyl-3-hydroxy-hexanoyl-ACP hydro-lyase, EC 4.2.1.59
   5-methyl-3-hydroxy-hexanoyl-ACP => 5-methyl-trans-hex-2-enoyl-ACP + H2O  (cytosol)

48. 5-methyl-trans-hex-2-enoyl-ACPNAD+ oxidoreductase (A-specific), EC 1.3.1.9
   5-methyl-trans-hex-2-enoyl-ACP + H+ + NADH => 5-methyl-hexanoyl-ACP + NAD+  (cytosol)
   Genes: WI1_RS16580

49. 5-methyl-hexanoyl-ACPmalonyl-[acyl-carrier-protein] C-acyltransferase (decarboxylating), EC 2.3.1.41
   5-methyl-hexanoyl-ACP + H+ + Malonyl-[acyl-carrier protein] => 7-methyl-3-oxo-octanoyl-ACP + acyl carrier protein + CO2  (cytosol)
   Genes: WI1_RS17675 and WI1_RS17695

50. 7-methyl-3-oxo-octanoyl-ACPNADP+ oxidoreductase, EC 1.1.1.100
   7-methyl-3-oxo-octanoyl-ACP + H+ + NADPH <=> 7-methyl-3-hydroxy-octanoyl-ACP + NADP+  (cytosol)
   Genes: WI1_RS17685 or WI1_RS01660

51. 7-methyl-3-hydroxy-octanoyl-ACP hydro-lyase, EC 4.2.1.59
   7-methyl-3-hydroxy-octanoyl-ACP => 7-methyl-trans-oct-2-enoyl-ACP + H2O  (cytosol)

52. 7-methyl-trans-oct-2-enoyl-ACPNAD+ oxidoreductase (A-specific), EC 1.3.1.9
   7-methyl-trans-oct-2-enoyl-ACP + H+ + NADH => 7-methyl-octanoyl-ACP + NAD+  (cytosol)
   Genes: WI1_RS16580

53. 7-methyl-octanoyl-ACPmalonyl-[acyl-carrier-protein] C-acyltransferase (decarboxylating), EC 2.3.1.41
   7-methyl-octanoyl-ACP + H+ + Malonyl-[acyl-carrier protein] => 9-methyl-3-oxo-decanoyl-ACP + acyl carrier protein + CO2  (cytosol)
   Genes: WI1_RS17675 and WI1_RS17695

54. 9-methyl-3-oxo-decanoyl-ACPNADP+ oxidoreductase, EC 1.1.1.100
   9-methyl-3-oxo-decanoyl-ACP + H+ + NADPH <=> 9-methyl-3-hydroxy-decanoyl-ACP + NADP+  (cytosol)
   Genes: WI1_RS17685 or WI1_RS01660

55. 9-methyl-3-hydroxy-decanoyl-ACP hydro-lyase, EC 4.2.1.59
   9-methyl-3-hydroxy-decanoyl-ACP => 9-methyl-trans-dec-2-enoyl-ACP + H2O  (cytosol)

56. 9-methyl-trans-dec-2-enoyl-ACPNAD+ oxidoreductase (A-specific), EC 1.3.1.9
   9-methyl-trans-dec-2-enoyl-ACP + H+ + NADH => 9-methyl-decanoyl-ACP + NAD+  (cytosol)
   Genes: WI1_RS16580

57. 9-methyl-decanoyl-ACPmalonyl-[acyl-carrier-protein] C-acyltransferase (decarboxylating), EC 2.3.1.41
   9-methyl-decanoyl-ACP + H+ + Malonyl-[acyl-carrier protein] => 11-methyl-3-oxo-dodecanoyl-ACP + acyl carrier protein + CO2  (cytosol)
   Genes: WI1_RS17675 and WI1_RS17695

58. 11-methyl-3-oxo-dodecanoyl-ACPNADP+ oxidoreductase, EC 1.1.1.100
   11-methyl-3-oxo-dodecanoyl-ACP + H+ + NADPH <=> 11-methyl-3-hydroxy-dodecanoyl-ACP + NADP+  (cytosol)
   Genes: WI1_RS01660 or WI1_RS17685

59. 11-methyl-3-hydroxy-dodecanoyl-ACP hydro-lyase, EC 4.2.1.59
   11-methyl-3-hydroxy-dodecanoyl-ACP => 11-methyl-trans-dodec-2-enoyl-ACP + H2O  (cytosol)

60. 11-methyl-trans-dodec-2-enoyl-ACPNAD+ oxidoreductase (A-specific), EC 1.3.1.9
   11-methyl-trans-dodec-2-enoyl-ACP + H+ + NADH => 11-methyl-dodecanoyl-ACP + NAD+  (cytosol)
   Genes: WI1_RS16580

61. 4-methyl-3-oxo-hexanoyl-ACPmalonyl-[acyl-carrier-protein] C-acyltransferase (decarboxylating), EC 2.3.1.41
   2-methylbutanoyl-ACP,2-methylbutyryl-ACP + H+ + Malonyl-[acyl-carrier protein] => 4-methyl-3-oxo-hexanoyl-ACP + acyl carrier protein + CO2  (cytosol)
   Genes: WI1_RS17675 and WI1_RS17695

62. 4-methyl-3-oxo-hexanoyl-ACPNADP+ oxidoreductase, EC 1.1.1.100
   4-methyl-3-oxo-hexanoyl-ACP + H+ + NADPH <=> 4-methyl-3-hydroxy-hexanoyl-ACP + NADP+  (cytosol)
   Genes: WI1_RS17685 or WI1_RS01660

63. 4-methyl-3-hydroxy-hexanoyl-ACP hydro-lyase, EC 4.2.1.59
   4-methyl-3-hydroxy-hexanoyl-ACP => 4-methyl-trans-hex-2-enoyl-ACP + H2O  (cytosol)

64. 4-methyl-trans-hex-2-enoyl-ACPNAD+ oxidoreductase (A-specific), EC 1.3.1.9
   4-methyl-trans-hex-2-enoyl-ACP + H+ + NADH => 4-methyl-hexanoyl-ACP + NAD+  (cytosol)
   Genes: WI1_RS16580

65. 4-methyl-hexanoyl-ACPmalonyl-[acyl-carrier-protein] C-acyltransferase (decarboxylating), EC 2.3.1.41
   4-methyl-hexanoyl-ACP + H+ + Malonyl-[acyl-carrier protein] => 6-methyl-3-oxo-octanoyl-ACP + acyl carrier protein + CO2  (cytosol)
   Genes: WI1_RS17695 and WI1_RS17675

66. 6-methyl-3-oxo-octanoyl-ACPNADP+ oxidoreductase, EC 1.1.1.100
   6-methyl-3-oxo-octanoyl-ACP + H+ + NADPH <=> 6-methyl-3-hydroxy-octanoyl-ACP + NADP+  (cytosol)
   Genes: WI1_RS01660 or WI1_RS17685

67. 6-methyl-3-hydroxy-octanoyl-ACP hydro-lyase, EC 4.2.1.59
   6-methyl-3-hydroxy-octanoyl-ACP => 6-methyl-trans-oct-2-enoyl-ACP + H2O  (cytosol)

68. 6-methyl-trans-oct-2-enoyl-ACPNAD+ oxidoreductase (A-specific), EC 1.3.1.9
   6-methyl-trans-oct-2-enoyl-ACP + H+ + NADH => 6-methyl-octanoyl-ACP + NAD+  (cytosol)
   Genes: WI1_RS16580

69. 6-methyl-octanoyl-ACPmalonyl-[acyl-carrier-protein] C-acyltransferase (decarboxylating), EC 2.3.1.41
   6-methyl-octanoyl-ACP + H+ + Malonyl-[acyl-carrier protein] => 8-methyl-3-oxo-decanoyl-ACP + acyl carrier protein + CO2  (cytosol)
   Genes: WI1_RS17695 and WI1_RS17675

70. 8-methyl-3-oxo-decanoyl-ACPNADP+ oxidoreductase, EC 1.1.1.100
   8-methyl-3-oxo-decanoyl-ACP + H+ + NADPH <=> 8-methyl-3-hydroxy-decanoyl-ACP + NADP+  (cytosol)
   Genes: WI1_RS17685 or WI1_RS01660

71. 8-methyl-3-hydroxy-decanoyl-ACP hydro-lyase, EC 4.2.1.59
   8-methyl-3-hydroxy-decanoyl-ACP => 8-methyl-trans-dec-2-enoyl-ACP + H2O  (cytosol)

72. 8-methyl-trans-dec-2-enoyl-ACPNAD+ oxidoreductase (A-specific), EC 1.3.1.9
   8-methyl-trans-dec-2-enoyl-ACP + H+ + NADH => 8-methyl-decanoyl-ACP + NAD+  (cytosol)
   Genes: WI1_RS16580

73. 8-methyl-decanoyl-ACPmalonyl-[acyl-carrier-protein] C-acyltransferase (decarboxylating), EC 2.3.1.41
   8-methyl-decanoyl-ACP + H+ + Malonyl-[acyl-carrier protein] => 10-methyl-3-oxo-dodecanoyl-ACP + acyl carrier protein + CO2  (cytosol)
   Genes: WI1_RS17675 and WI1_RS17695

74. 10-methyl-3-oxo-dodecanoyl-ACPNADP+ oxidoreductase, EC 1.1.1.100
   10-methyl-3-oxo-dodecanoyl-ACP + H+ + NADPH <=> 10-methyl-3-hydroxy-dodecanoyl-ACP + NADP+  (cytosol)
   Genes: WI1_RS17685 or WI1_RS01660

75. 10-methyl-3-hydroxy-dodecanoyl-ACP hydro-lyase, EC 4.2.1.59
   10-methyl-3-hydroxy-dodecanoyl-ACP => 10-methyl-trans-dodec-2-enoyl-ACP + H2O  (cytosol)

76. 10-methyl-trans-dodec-2-enoyl-ACPNAD+ oxidoreductase (A-specific), EC 1.3.1.9
   10-methyl-trans-dodec-2-enoyl-ACP + H+ + NADH => 10-methyl-dodecanoyl-ACP + NAD+  (cytosol)
   Genes: WI1_RS16580

77. 4-methyl-pentanoyl-ACPmalonyl-[acyl-carrier-protein] C-acyltransferase (decarboxylating), EC 2.3.1.41
   4-methyl-pentanoyl-ACP + H+ + Malonyl-[acyl-carrier protein] => 6-methyl-3-oxo-heptanoyl-ACP + acyl carrier protein + CO2  (cytosol)
   Genes: WI1_RS17695 and WI1_RS17675

78. 6-methyl-3-oxo-heptanoyl-ACPNADP+ oxidoreductase, EC 1.1.1.100
   6-methyl-3-oxo-heptanoyl-ACP + H+ + NADPH <=> 6-methyl-3-hydroxy-heptanoyl-ACP + NADP+  (cytosol)
   Genes: WI1_RS01660 or WI1_RS17685

79. 3-oxoacyl-[acyl-carrier-protein] synthase (n-C6:0), EC 2.3.1.41
   Butyryl-ACP (n-C4:0ACP) + H+ + Malonyl-[acyl-carrier protein] => 3-Oxohexanoyl-[acyl-carrier protein] + acyl carrier protein + CO2  (cytosol)
   Genes: (WI1_RS17695 and WI1_RS17675) or WI1_RS11420

80. 3-oxoacyl-[acyl-carrier-protein] reductase (n-C6:0), EC 1.1.1.100
   3-Oxohexanoyl-[acyl-carrier protein] + H+ + NADPH <=> (R)-3-Hydroxyhexanoyl-[acyl-carrier protein] + NADP+  (cytosol)
   Genes: WI1_RS17685 or WI1_RS01660

81. 3-hydroxyacyl-[acyl-carrier-protein] dehydratase (n-C6:0), EC 4.2.1.59
   (R)-3-Hydroxyhexanoyl-[acyl-carrier protein] => H2O + trans-Hex-2-enoyl-[acyl-carrier protein]  (cytosol)

82. enoyl-[acyl-carrier-protein] reductase (NADH) (n-C6:0), EC 1.3.1.9
   H+ + NADH + trans-Hex-2-enoyl-[acyl-carrier protein] => Hexanoyl-ACP (n-C6:0ACP) + NAD+  (cytosol)
   Genes: WI1_RS16580

83. 3-oxoacyl-[acyl-carrier-protein] synthase (n-C8:0), EC 2.3.1.41
   H+ + Hexanoyl-ACP (n-C6:0ACP) + Malonyl-[acyl-carrier protein] => 3-Oxooctanoyl-[acyl-carrier protein] + acyl carrier protein + CO2  (cytosol)
   Genes: (WI1_RS17695 and WI1_RS17675) or WI1_RS11420

84. 3-oxoacyl-[acyl-carrier-protein] reductase (n-C8:0), EC 1.1.1.100
   3-Oxooctanoyl-[acyl-carrier protein] + H+ + NADPH <=> (R)-3-Hydroxyoctanoyl-[acyl-carrier protein] + NADP+  (cytosol)
   Genes: WI1_RS17685 or WI1_RS01660

85. 3-hydroxyacyl-[acyl-carrier-protein] dehydratase (n-C8:0), EC 4.2.1.59
   (R)-3-Hydroxyoctanoyl-[acyl-carrier protein] => H2O + trans-Oct-2-enoyl-[acyl-carrier protein]  (cytosol)

86. enoyl-[acyl-carrier-protein] reductase (NADH) (n-C8:0), EC 1.3.1.9
   H+ + NADH + trans-Oct-2-enoyl-[acyl-carrier protein] => NAD+ + Octanoyl-ACP (n-C8:0ACP)  (cytosol)
   Genes: WI1_RS16580

87. 6-methyl-heptanoyl-ACPmalonyl-[acyl-carrier-protein] C-acyltransferase (decarboxylating), EC 2.3.1.41
   6-methyl-heptanoyl-ACP + H+ + Malonyl-[acyl-carrier protein] => 8-methyl-3-oxo-nonanoyl-ACP + acyl carrier protein + CO2  (cytosol)
   Genes: WI1_RS17695 and WI1_RS17675

88. 8-methyl-3-oxo-nonanoyl-ACPNADP+ oxidoreductase, EC 1.1.1.100
   8-methyl-3-oxo-nonanoyl-ACP + H+ + NADPH <=> 8-methyl-3-hydroxy-nonanoyl-ACP + NADP+  (cytosol)
   Genes: WI1_RS17685 or WI1_RS01660

89. 8-methyl-nonanoyl-ACPmalonyl-[acyl-carrier-protein] C-acyltransferase (decarboxylating), EC 2.3.1.41
   8-methyl-nonanoyl-ACP + H+ + Malonyl-[acyl-carrier protein] => 10-methyl-3-oxo-undecanoyl-ACP + acyl carrier protein + CO2  (cytosol)
   Genes: WI1_RS17695 and WI1_RS17675

90. 10-methyl-3-oxo-undecanoyl-ACPNADP+ oxidoreductase, EC 1.1.1.100
   10-methyl-3-oxo-undecanoyl-ACP + H+ + NADPH <=> 10-methyl-3-hydroxy-undecanoyl-ACP + NADP+  (cytosol)
   Genes: WI1_RS17685 or WI1_RS01660

91. beta-ketoacyl-ACP synthase, EC 2.3.1.41
   Acetyl-ACP + H+ + Malonyl-[acyl-carrier protein] => acyl carrier protein + Acetoacetyl-ACP + CO2  (cytosol)
   Genes: (WI1_RS17675 and WI1_RS17695) or WI1_RS11420

92. 3-oxoacyl-[acyl-carrier-protein] reductase (n-C4:0), EC 1.1.1.100
   Acetoacetyl-ACP + H+ + NADPH <=> (3R)-3-Hydroxyacyl-[acyl-carrier protein] + NADP+  (cytosol)
   Genes: WI1_RS01660 or WI1_RS17685

93. 3-hydroxyacyl-[acyl-carrier-protein] dehydratase (n-C4:0), EC 4.2.1.59
   (3R)-3-Hydroxyacyl-[acyl-carrier protein] => But-2-enoyl-[acyl-carrier protein] + H2O  (cytosol)

94. enoyl-[acyl-carrier-protein] reductase (NADH) (n-C4:0), EC 1.3.1.9
   But-2-enoyl-[acyl-carrier protein] + H+ + NADH => Butyryl-ACP (n-C4:0ACP) + NAD+  (cytosol)
   Genes: WI1_RS16580

95. 12-methyl-trans-tridec-2-enoyl-ACPNAD+ oxidoreductase (A-specific), EC 1.3.1.9
   12-methyl-trans-tridec-2-enoyl-ACP + H+ + NADH => 12-methyl-tridecanoyl-ACP + NAD+  (cytosol)
   Genes: WI1_RS16580

96. 14-methyl-trans-pentadec-2-enoyl-ACPNAD+ oxidoreductase (A-specific), EC 1.3.1.9
   14-methyl-trans-pentadec-2-enoyl-ACP + H+ + NADH => 14-methyl-pentadecanoyl-ACP + NAD+  (cytosol)
   Genes: WI1_RS16580

97. 4-methyl-trans-pent-2-enoyl-ACPNAD+ oxidoreductase (A-specific), EC 1.3.1.9
   4-methyl-trans-pent-2-enoyl-ACP + H+ + NADH => 4-methyl-pentanoyl-ACP + NAD+  (cytosol)
   Genes: WI1_RS16580

98. 6-methyl-trans-hept-2-enoyl-ACPNAD+ oxidoreductase (A-specific), EC 1.3.1.9
   6-methyl-trans-hept-2-enoyl-ACP + H+ + NADH => 6-methyl-heptanoyl-ACP + NAD+  (cytosol)
   Genes: WI1_RS16580

99. 8-methyl-trans-non-2-enoyl-ACPNAD+ oxidoreductase (A-specific), EC 1.3.1.9
   8-methyl-trans-non-2-enoyl-ACP + H+ + NADH => 8-methyl-nonanoyl-ACP + NAD+  (cytosol)
   Genes: WI1_RS16580

100. 3-hydroxyacyl-CoA dehydratase (3-hydroxyisobutyryl-CoA), EC 4.2.1.17
   2-Methylprop-2-enoyl-CoA + H2O => (S)-3-Hydroxyisobutyryl-CoA  (cytosol)
   Genes: WI1_RS03815 or WP_001059069.1 or WI1_RS11335

101. 3-hydroxyacyl-CoA ((R)-3-hydroxybutanoyl-CoA), EC 4.2.1.55
   (R)-3-hydroxybutanoyl-CoA(4-) <=> crotonoyl-CoA(4-) + H2O  (cytosol)
   Genes: WI1_RS01670 or WI1_RS02560

102. 3-hydroxyacyl-CoA dehydratase (3-hydroxybutanoyl-CoA), EC 4.2.1.17
   (S)-3-hydroxybutanoyl-CoA(4-) <=> crotonoyl-CoA(4-) + H2O  (cytosol)
   Genes: WI1_RS03815 or WI1_RS11335 or WP_001059069.1

103. 2-Methylprop-2-enoyl-CoA (2-Methylbut-2-enoyl-CoA), EC 4.2.1.17
   2-methylcrotonoyl-CoA(4-) + H2O <=> (2S,3S)-3-hydroxy-2-methylbutanoyl-CoA(4-)  (cytosol)
   Genes: WI1_RS03815 or WP_001059069.1 or WI1_RS11335

104. 3-hydroxyacyl-CoA dehydrogenase (2-Methylacetoacetyl-CoA), EC 1.1.1.35
   (2S,3S)-3-hydroxy-2-methylbutanoyl-CoA(4-) + NAD+ <=> 2-methylacetoacetyl-CoA(4-) + H+ + NADH  (cytosol)
   Genes: (unknown gene and (WI1_RS11335 or WI1_RS03815)) or (WI1_RS03815 or WI1_RS11335)

105. Fatty-Acid- Coenzyme A Ligase (Tetradecanoate), EC 6.2.1.3
   ATP + CoA + tetradecanoate (n-C14:0) => AMP + Diphosphate + Tetradecanoyl-CoA (n-C14:0CoA)  (cytosol)
   Genes: WP_001443143.1 or WI1_RS14295

106. C160 Fatty Acid Activation, EC 6.2.1.3
   ATP + CoA + Hexadecanoate (n-C16:0) => AMP + Palmitoyl-CoA (n-C16:0CoA) + Diphosphate  (cytosol)
   Genes: WP_001443143.1 or WI1_RS14295

107. Fatty-Acid- Coenzyme A Ligase (Hexadecenoate)
   ATP + CoA + Hexadecenoate (n-C16:1) <=> AMP + Hexadecenoyl-CoA (n-C16:1CoA) + Diphosphate  (cytosol)
   Genes: WP_001443143.1 or WI1_RS14295

108. C180 Fatty Acid Activation, EC 6.2.1.3
   ATP + CoA + octadecanoate (n-C18:0) => AMP + Diphosphate + Stearoyl-CoA (n-C18:0CoA)  (cytosol)
   Genes: WP_001443143.1 or WI1_RS14295

109. C181 Fatty Acid Activation, EC 6.2.1.3
   ATP + CoA + octadecenoate (n-C18:1) => AMP + Octadecenoyl-CoA (n-C18:1CoA) + Diphosphate  (cytosol)
   Genes: WP_001443143.1 or WI1_RS14295

110. fatty-acid--CoA ligase (ANTEISO15), EC 6.2.1.3
   ATP + CoA + Fatty acid (Anteiso-C15:0) <=> fa4coa,Anteiso-C15:0 CoA Anteisopentadecanoyl-CoA + AMP + Diphosphate  (cytosol)
   Genes: WI1_RS14295 or WP_001443143.1

111. fatty-acid--CoA ligase (ANTEISO17), EC 6.2.1.3
   ATP + CoA + Fatty acid (Anteiso-C17:0) <=> fa12coa,Anteiso-C17:0 CoA Anteisoheptadecanoyl-CoA + AMP + Diphosphate  (cytosol)
   Genes: WP_001443143.1 or WI1_RS14295

112. fatty-acid--CoA ligase (ISO14), EC 6.2.1.3
   ATP + CoA + Fatty acid (Iso-C14:0) <=> AMP + fa1coa,Iso-C14:0 CoA Isotetradecanoyl-CoA + Diphosphate  (cytosol)
   Genes: WI1_RS14295 or WP_001443143.1

113. fatty-acid--CoA ligase (ISO15), EC 6.2.1.3
   ATP + CoA + Fatty acid (Iso-C15:0) <=> AMP + fa3coa,Iso-C15:0 CoA Isopentadecanoyl-CoA + Diphosphate  (cytosol)
   Genes: WI1_RS14295 or WP_001443143.1

114. fatty-acid--CoA ligase (ISO16), EC 6.2.1.3
   ATP + CoA + Fatty acid (iso-C16:0) <=> AMP + fa6coa,Iso-C16:0 CoA Isohexadecanoyl-CoA + Diphosphate  (cytosol)
   Genes: WI1_RS14295 or WP_001443143.1

115. fatty-acid--CoA ligase (ISO17), EC 6.2.1.3
   ATP + CoA + Fatty acid (Iso-C17:0) <=> AMP + fa11coa, Iso-C17:0 CoA Isoheptadecanoyl-CoA + Diphosphate  (cytosol)
   Genes: WP_001443143.1 or WI1_RS14295

116. 3-hydroxyacyl-CoA dehydrogenase (acetoacetyl-CoA), EC 1.1.1.35
   Acetoacetyl-CoA + H+ + NADH <=> (S)-3-hydroxybutanoyl-CoA(4-) + NAD+  (cytosol)
   Genes: (unknown gene and (WI1_RS11335 or WI1_RS03815)) or (WI1_RS11335 or WI1_RS03815)

117. 3-hydroxyacyl-CoA dehydrogenase (3-oxohexanoyl-CoA), EC 1.1.1.35
   3-Oxohexanoyl-CoA + H+ + NADH <=> (S)-3-Hydroxyhexanoyl-CoA + NAD+  (cytosol)
   Genes: ((WI1_RS03815 or WI1_RS11335) and unknown gene) or (WI1_RS03815 or WI1_RS11335)

118. 3-hydroxyacyl-CoA dehydrogenase (3-oxooctanoyl-CoA), EC 1.1.1.35
   3-Oxooctanoyl-CoA + H+ + NADH <=> (S)-3-Hydroxyoctanoyl-CoA + NAD+  (cytosol)
   Genes: ((WI1_RS03815 or WI1_RS11335) and unknown gene) or (WI1_RS03815 or WI1_RS11335)

119. 3-hydroxyacyl-CoA dehydratase (3-hydroxyoctanoyl-CoA), EC 4.2.1.17
   (S)-3-Hydroxyoctanoyl-CoA <=> H2O + trans-Oct-2-enoyl-CoA  (cytosol)
   Genes: WI1_RS03815 or WP_001059069.1 or WI1_RS11335

120. 3-hydroxyacyl-CoA dehydrogenase (3-oxodecanoyl-CoA), EC 1.1.1.35
   3-Oxodecanoyl-CoA + H+ + NADH <=> (S)-3-Hydroxydecanoyl-CoA + NAD+  (cytosol)
   Genes: (unknown gene and (WI1_RS03815 or WI1_RS11335)) or (WI1_RS03815 or WI1_RS11335)

121. 3-hydroxyacyl-CoA dehydratase (3-hydroxydecanoyl-CoA), EC 4.2.1.17
   (S)-3-Hydroxydecanoyl-CoA <=> trans-Dec-2-enoyl-CoA + H2O  (cytosol)
   Genes: WP_001059069.1 or WI1_RS11335 or WI1_RS03815

122. 3-hydroxyacyl-CoA dehydrogenase (3-oxododecanoyl-CoA), EC 1.1.1.35
   3-Oxododecanoyl-CoA + H+ + NADH <=> (S)-3-Hydroxydodecanoyl-CoA + NAD+  (cytosol)
   Genes: ((WI1_RS03815 or WI1_RS11335) and unknown gene) or (WI1_RS11335 or WI1_RS03815)

123. 3-hydroxyacyl-CoA dehydratase (3-hydroxydodecanoyl-CoA), EC 4.2.1.17
   (S)-3-Hydroxydodecanoyl-CoA <=> trans-Dodec-2-enoyl-CoA + H2O  (cytosol)
   Genes: WI1_RS03815 or WP_001059069.1 or WI1_RS11335

124. 3-hydroxyacyl-CoA dehydrogenase (3-oxotetradecanoyl-CoA), EC 1.1.1.35
   3-Oxotetradecanoyl-CoA + H+ + NADH <=> (S)-3-Hydroxytetradecanoyl-CoA + NAD+  (cytosol)
   Genes: (unknown gene and (WI1_RS11335 or WI1_RS03815)) or (WI1_RS11335 or WI1_RS03815)

125. 3-hydroxyacyl-CoA dehydratase (3-hydroxytetradecanoyl-CoA), EC 4.2.1.17
   (S)-3-Hydroxytetradecanoyl-CoA <=> H2O + trans-Tetradec-2-enoyl-CoA  (cytosol)
   Genes: WP_001059069.1 or WI1_RS11335 or WI1_RS03815

126. 3-hydroxyacyl-CoA dehydrogenase (3-oxohexadecanoyl-CoA), EC 1.1.1.35
   3-oxopalmitoyl-CoA(4-) + H+ + NADH <=> (S)-3-Hydroxyhexadecanoyl-CoA + NAD+  (cytosol)
   Genes: ((WI1_RS11335 or WI1_RS03815) and unknown gene) or (WI1_RS11335 or WI1_RS03815)

127. 3-hydroxyacyl-CoA dehydratase (3-hydroxyhexadecanoyl-CoA), EC 4.2.1.17
   (S)-3-Hydroxyhexadecanoyl-CoA <=> H2O + trans-Hexadec-2-enoyl-CoA  (cytosol)
   Genes: WI1_RS03815 or WI1_RS11335 or WP_001059069.1

128. 3-hydroxyadipyl-CoA dehydrogenase (NADH), EC 1.1.1.35
   (3S)-3-Hydroxyadipyl-CoA + NAD+ => H+ + NADH + 3-Oxoadipyl-CoA  (cytosol)
   Genes: (unknown gene and (WI1_RS03815 or WI1_RS11335)) or (WI1_RS03815 or WI1_RS11335)

129. Palmitoyl Coenzyme A Hydrolase
   docosanoylcoa + H2O <=> CoA + Behenic acid + H+  (cytosol)
   Genes: WI1_RS21090 or WI1_RS12225

130. Palmitoyl Coenzyme A Hydrolase, EC 3.1.2.2
   H2O + tetracosanoyl-CoA (n-C24:0CoA) <=> CoA + H+ + lignocerate  (cytosol)
   Genes: WI1_RS12225 or WI1_RS21090

131. RE3237
   H2O + nervonyl coenzyme A <=> CoA + H+ + nervonate  (cytosol)
   Genes: WI1_RS12225 or WI1_RS21090

132. RE3238
   11-cis-eicosenoyl-CoA + H2O <=> Eicosenoic acid + CoA + H+  (cytosol)
   Genes: WI1_RS21090 or WI1_RS12225

133. RE3239
   cis-13-docosenoyl-CoA + H2O <=> CoA + docosenoic acid (C22:1) + H+  (cytosol)
   Genes: WI1_RS12225 or WI1_RS21090

Genes: WI1_RS01660, WI1_RS17685, WI1_RS17675, WI1_RS17695, WI1_RS11420, WI1_RS16580, WI1_RS03815, WI1_RS11335, WP_001059069.1, WI1_RS01670, WI1_RS02560, WP_001443143.1, WI1_RS14295, WI1_RS21090, WI1_RS12225